One subsystem of AGORA2 Actinobacillus pleuropneumoniae S8, a genome-scale metabolic model of Actinobacillus pleuropneumoniae S8, version 2.01: 8 reactions and 13 genes.

- 2-Dehydro-3-deoxy-D-galactonate 6-phosphate ⇌ Glyceraldehyde 3-phosphate + Pyruvate in the cytosol. 2-dehydro-3-deoxy-6-phosphogalactonate aldolase (EC 4.1.2.21), encoded by DRF63_RS05745 or B838_RS0109500 or folB. MetaNetX MNXR55208.
- 3-Ketolactose + H2O ⇌ 3-Keto-beta-D-galactose + beta D-glucose in the cytosol. 3-Ketolactose galactohydrolase, encoded by WP_005617476.1 or B838_RS0109055.
- H2O + Lactose → D-Galactose + D-glucose in the cytosol. b-galactosidase (EC 3.2.1.23), encoded by (B838_RS0109055 or WP_005617476.1) or (WP_005617476.1 or B838_RS0109055). MetaNetX MNXR93705.
- ATP + D-Galactose → ADP + D-galactopyranose 1-phosphate + H+ in the cytosol. Galactokinase (EC 2.7.1.6), encoded by B838_RS0109065 or galK. MetaNetX MNXR32659.
- D-galactopyranose 1-phosphate + H+ + UTP ⇌ Diphosphate + UDP-D-galactose(2-) in the cytosol. Galactose-1-Phosphate Uridylyltransferase (EC 2.7.7.10, 2.7.7.64), encoded by WP_005617472.1 or B838_RS0109070. Rhea 14212; KEGG R00502; MetaNetX MNXR100014.
- UDPglucose ⇌ UDP-D-galactose(2-) in the cytosol. UDPglucose 4-Epimerase (EC 5.1.3.2), encoded by WP_005601862.1 or B838_RS0103010. KEGG R00291; MetaNetX MNXR105057.
- D-galactopyranose 1-phosphate + UDPglucose ⇌ D-Glucose 1-phosphate + UDP-D-galactose(2-) in the cytosol. UDPglucose-Hexose-1-Phosphate Uridylyltransferase (EC 2.7.7.12), no gene assigned. KEGG R00955; MetaNetX MNXR105090.
- D-Glucose 1-phosphate + H+ + UTP ⇌ Diphosphate + UDPglucose in the cytosol. UTP-Glucose-1-Phosphate Uridylyltransferase (EC 2.7.7.9), encoded by B838_RS0107080 or WP_005600805.1. MetaNetX MNXR69105.

Subsystem: Galactose metabolism